Arginine and proline metabolism in Salmonella enterica subsp enterica serovar Enteritidis str 543463 40 18
Subsystem of AGORA2 Salmonella enterica subsp enterica serovar Enteritidis str 543463 40 18, a genome-scale metabolic model of Salmonella enterica subsp enterica serovar Enteritidis str 543463 40 18, version 2.01. It holds 33 reactions and 30 genes.

1. 5-deoxyadenosine nuclosidase
   5-Deoxyadenosine + H2O -> 5-deoxyribose + Adenine  (cytosol)

2. acetylornithine transaminase, EC 2.6.1.11
   N(2)-acetyl-L-ornithine + 2-Oxoglutarate <-> 2-acetamido-5-oxopentanoate + L-glutamate  (cytosol)
   Genes: 984216.3.419_7.peg

3. glutamate 5-kinase, EC 2.7.2.11
   ATP + L-glutamate -> ADP + L-Glutamate 5-phosphate  (cytosol)
   Genes: 984216.3.4313.peg

4. Glutamate-5-semialdehyde dehydrogenase, reversible, EC 1.2.1.41
   L-Glutamate 5-phosphate + H+ + NADPH <-> L-Glutamate 5-semialdehyde + NADP+ + phosphate  (cytosol)
   Genes: 984216.3.4314.peg

5. ornithine transacetylase, EC 2.3.1.35
   N(2)-acetyl-L-ornithine + L-glutamate <-> N-acetyl-L-glutamate(2-) + Ornithine  (cytosol)
   Genes: 984216.3.420.peg

6. acetylglutamate kinase, EC 2.7.2.8
   N-acetyl-L-glutamate(2-) + ATP -> N-acetyl-L-gamma-glutamyl phosphate(3-) + ADP  (cytosol)
   Genes: SEEE4018_RS26755

7. Adenosylmethionine Decarboxylase, EC 4.1.1.50
   S-Adenosyl-L-methionine + H+ -> S-Adenosylmethioninamine + CO2  (cytosol)
   Genes: SEEE4018_RS40800

8. allophanate hydrolase, EC 3.5.1.54
   Allophanate + H2O + 3 H+ -> 2 CO2 + 2 Ammonium  (cytosol)
   Genes: SEEE4018_RS43175 and SEEE4018_RS43170

9. amidase, EC 3.5.1.4
   4-Guanidinobutanamide + H2O -> 4-Guanidinobutanoate + Ammonium  (cytosol)
   Genes: SEEE4018_RS44570 or SEEE4018_RS42765

10. amidase, EC 3.5.1.4
   H2O + 2-Phenylacetamide -> Ammonium + phenylacetate  (cytosol)
   Genes: SEEE4018_RS42765 or SEEE4018_RS44570

11. amidase, EC 3.5.1.4
   Acetamide + H2O -> Acetate + Ammonium  (cytosol)
   Genes: SEEE4018_RS42765 or SEEE4018_RS44570

12. amidase, EC 3.5.1.4
   Acrylamide + H2O -> acrylate + Ammonium  (cytosol)
   Genes: SEEE4018_RS42765 or SEEE4018_RS44570

13. Arginine deiminase, EC 3.5.3.6
   L-arginine + H2O -> L-citrulline + Ammonium  (cytosol)
   Genes: SEEE4018_RS28230

14. arginine decarboxylase, EC 4.1.1.19
   L-arginine + H+ -> agmatinium(2+) + CO2  (cytosol)
   Genes: SEEE4018_RS30160 or SEEE4018_RS36260

15. agmatinase, EC 3.5.3.11
   agmatinium(2+) + H2O -> Putrescine + Urea  (cytosol)
   Genes: SEEE4018_RS36215

16. Putrescine Transaminase, EC 2.6.1.29
   2-Oxoglutarate + Putrescine -> 4-Aminobutanal + L-glutamate  (cytosol)
   Genes: SEEE4018_RS36910

17. Arginine succinyltransferase, EC 2.3.1.109
   L-arginine + Succinyl-CoA -> CoA + H+ + N2-Succinyl-L-arginine  (cytosol)
   Genes: SEEE4018_RS34665

18. Succinylarginine dihydrolase, EC 2.6.1.69
   2 H2O + 2 H+ + N2-Succinyl-L-arginine -> CO2 + 2 Ammonium + N2-Succinyl-L-ornithine  (cytosol)
   Genes: SEEE4018_RS34675

19. Succinylornithine transaminase, EC 2.6.1.81
   2-Oxoglutarate + N2-Succinyl-L-ornithine -> L-glutamate + N2-Succinyl-L-glutamate 5-semialdehyde  (cytosol)
   Genes: SEEE4018_RS34660

20. Succinylglutamic semialdehyde dehydrogenase, EC 1.2.1.71
   H2O + NAD+ + N2-Succinyl-L-glutamate 5-semialdehyde -> 2 H+ + NADH + N2-Succinyl-L-glutamate  (cytosol)
   Genes: SEEE4018_RS34670

21. Succinylglutamate desuccinylase, EC 3.5.1.96
   H2O + N2-Succinyl-L-glutamate -> L-glutamate + Succinate  (cytosol)
   Genes: SEEE4018_RS34680

22. Carbamate kinase, EC 2.7.2.2
   ATP + CO2 + Ammonium <-> ADP + Carbamoyl phosphate + 2 H+  (cytosol)
   Genes: SEEE4018_RS28235 or SEEE4018_RS45655

23. L-Erythro-4-Hydroxyglutamate:2-Oxoglutarate Aminotransferase, EC 2.6.1.1
   2-Oxoglutarate + erythro-4-hydroxy-L-glutamate(1-) -> 4-hydroxy-2-oxoglutarate(2-) + L-glutamate  (cytosol)
   Genes: SEEE4018_RS26840 or SEEE4018_RS44010

24. 2-dehydro-3-deoxy-phosphogluconate aldolase, EC 4.1.2.14
   4-hydroxy-2-oxoglutarate(2-) <-> glyoxylate + Pyruvate  (cytosol)
   Genes: (SEEE4018_RS26270 or SEEE4018_RS40020) and SEEE4018_RS26270

25. methylthioadenosine nucleosidase, EC 3.2.2.16
   5-Methylthioadenosine + H2O -> 5-Methylthio-D-ribose + Adenine  (cytosol)
   Genes: SEEE4018_RS40595 and SEEE4018_RS40595

26. L-ProlineNADP+ 5-oxidoreductase, EC 1.5.1.2
   NADP+ + L-proline <-> 1-Pyrroline-5-carboxylate + 2 H+ + NADPH  (cytosol)
   Genes: SEEE4018_RS44950

27. L-ProlineNAD+ 5-Oxidoreductase, EC 1.5.1.2, 1.5.99.8
   NAD+ + L-proline -> 1-Pyrroline-5-carboxylate + 2 H+ + NADH  (cytosol)
   Genes: SEEE4018_RS44950

28. Proline Dehydrogenase, EC 1.5.-.-, 1.5.99.8
   FAD + L-proline -> 1-Pyrroline-5-carboxylate + FADH2 + H+  (cytosol)

29. Proline dehydrogenase (trans-4-Hydroxy-L-proline), EC 1.5.99.8
   trans-4-hydroxy-L-proline + FAD <-> L-1-Pyrroline-3-hydroxy-5-carboxylate + FADH2 + H+  (cytosol)

30. Glutathionylspermidine amidase, EC 3.5.1.78
   Glutathionylspermidine + H2O -> Reduced glutathione + Spermidine  (cytosol)
   Genes: SEEE4018_RS36515

31. Glutathionylspermidine synthetase, EC 6.3.1.8
   ATP + Reduced glutathione + Spermidine -> ADP + Glutathionylspermidine + H+ + phosphate  (cytosol)
   Genes: SEEE4018_RS36515

32. Spermidine acetyltransferase, EC 2.3.1.57
   Acetyl-CoA + Spermidine -> N(1)-acetylspermidinium(2+) + CoA + H+  (cytosol)
   Genes: SEEE4018_RS43590

33. Spermidine acetyltransferase (N8), EC 2.3.1.57, 2.6.1.29
   Acetyl-CoA + Spermidine -> CoA + H+ + N(8)-acetylspermidinium(2+)  (cytosol)
   Genes: SEEE4018_RS43590

Genes: SEEE4018_RS26755, 984216.3.419_7.peg, SEEE4018_RS40800, SEEE4018_RS36215, SEEE4018_RS43175, SEEE4018_RS43170, SEEE4018_RS44570, SEEE4018_RS42765, SEEE4018_RS28230, SEEE4018_RS30160, SEEE4018_RS36260, SEEE4018_RS34665, SEEE4018_RS28235, SEEE4018_RS45655, SEEE4018_RS26270, SEEE4018_RS40020, SEEE4018_RS26840, SEEE4018_RS44010, 984216.3.4314.peg, 984216.3.4313.peg, SEEE4018_RS36515, SEEE4018_RS40595, 984216.3.420.peg, SEEE4018_RS44950, SEEE4018_RS36910, SEEE4018_RS34675, SEEE4018_RS34680, SEEE4018_RS34670, SEEE4018_RS34660, SEEE4018_RS43590